Lactobacillus sakei strain FAM18311 (Tjmoutinho/Lactobacillus): Anthocyanin biosynthesis
Organism: Latilactobacillus sakei
6 reactions and 1 gene.
The model file names no subsystems; reactions are grouped by the subsystem or pathway that their identifiers have in BiGG, VMH, KEGG or MetaCyc, so a group may be only a fragment of its pathway.

1. hydroxycinnamoyl-CoA:anthocyanidin 3,5-diglucoside 5-O-glucoside-6'''-O-hydroxycinnamoyltransferase (rxn07670_c), EC 2.3.1.153
   4-Coumaroyl-CoA + Pelargonin <-> CoA + Pelargonidin 3-O-beta-D-glucoside 5-O-(6-coumaroyl-beta-D-glucoside)  (cytosol)
   Genes: 1599__SBML_DOT8SBML_DOT__peg_._1728

2. hydroxycinnamoyl-CoA:anthocyanidin 3,5-diglucoside 5-O-glucoside-6'''-O-hydroxycinnamoyltransferase (rxn07721_c), EC 2.3.1.153
   Caffeoyl-CoA + Cyanin <-> CoA + Cyanidin 3-glucoside 5-caffeoylglucoside  (cytosol)
   Genes: 1599__SBML_DOT8SBML_DOT__peg_._1728

3. hydroxycinnamoyl-CoA:anthocyanidin 3,5-diglucoside 5-O-glucoside-6'''-O-hydroxycinnamoyltransferase (rxn07734_c), EC 2.3.1.153
   Caffeoyl-CoA + Delphin <-> CoA + Delphinidin 3-glucoside 5-caffoyl-glucoside  (cytosol)
   Genes: 1599__SBML_DOT8SBML_DOT__peg_._1728

4. hydroxycinnamoyl-CoA:anthocyanidin 3,5-diglucoside 5-O-glucoside-6'''-O-hydroxycinnamoyltransferase (rxn07673_c), EC 2.3.1.153
   4-Coumaroyl-CoA + Delphin <-> CoA + Delphinidin 3-O-beta-D-glucoside 5-O-(6-coumaroyl-beta-D-glucoside)  (cytosol)
   Genes: 1599__SBML_DOT8SBML_DOT__peg_._1728

5. hydroxycinnamoyl-CoA:anthocyanidin 3,5-diglucoside 5-O-glucoside-6'''-O-hydroxycinnamoyltransferase (rxn07720_c), EC 2.3.1.153
   Caffeoyl-CoA + Pelargonin <-> CoA + Pelargonidin 3-glucoside 5-caffeoylglucoside  (cytosol)
   Genes: 1599__SBML_DOT8SBML_DOT__peg_._1728

6. hydroxycinnamoyl-CoA:anthocyanidin 3,5-diglucoside 5-O-glucoside-6'''-O-hydroxycinnamoyltransferase (rxn07672_c), EC 2.3.1.153
   4-Coumaroyl-CoA + Cyanin <-> CoA + Cyanidin 3-O-beta-D-glucoside 5-O-(6-coumaroyl-beta-D-glucoside)  (cytosol)
   Genes: 1599__SBML_DOT8SBML_DOT__peg_._1728